One subsystem of Roseibacterium-elongatum (paromita98/RECONSTRUCTION-OF-GENOME-SCALE-METABOLIC-MODEL), a genome-scale metabolic model of Roseicyclus elongatus: 10 reactions and 1 gene.

1. quinone reductase, EC 1.6.5.2
   H+ + NADH + Menaquinone 7 => NAD + mql7  (cytosol)
   Genes: NZ_CP004372_1_1265616_1266212

2. NADH:quinone oxidoreductase, EC 1.6.5.2
   H+ + NADH + Chinone => NAD + Quinol  (cytosol)
   Genes: NZ_CP004372_1_1265616_1266212

3. quinone reductase, EC 1.6.5.2
   H+ + NADH + 2-Demethylmenaquinone 8 => NAD + 2-Demethylmenaquinol 8  (cytosol)
   Genes: NZ_CP004372_1_1265616_1266212

4. quinone reductase, EC 1.6.5.2
   H+ + NADPH + Ubiquinone-8 => NADP + Ubiquinol-8  (cytosol)
   Genes: NZ_CP004372_1_1265616_1266212

5. quinone reductase, EC 1.6.5.2
   H+ + NADPH + 2-Demethylmenaquinone 8 => NADP + 2-Demethylmenaquinol 8  (cytosol)
   Genes: NZ_CP004372_1_1265616_1266212

6. quinone reductase, EC 1.6.5.2
   H+ + NADPH + Menaquinone6 => NADP + Menaquinol6  (cytosol)
   Genes: NZ_CP004372_1_1265616_1266212

7. quinone reductase, EC 1.6.5.2
   H+ + NADPH + 2-demethylmenaquinone-6 => NADP + 2-[(2E,6E,10E,14E,18E)-3,7,11,15,19,23-hexamethyltetracosa-2,6,10,14,18,22-hexaen-1-yl]naphthalene-1,4-diol  (cytosol)
   Genes: NZ_CP004372_1_1265616_1266212

8. quinone reductase, EC 1.6.5.2
   H+ + NADH + 2-demethylmenaquinone-6 => NAD + 2-[(2E,6E,10E,14E,18E)-3,7,11,15,19,23-hexamethyltetracosa-2,6,10,14,18,22-hexaen-1-yl]naphthalene-1,4-diol  (cytosol)
   Genes: NZ_CP004372_1_1265616_1266212

9. quinone reductase, EC 1.6.5.2
   H+ + NADH + Menaquinone6 => NAD + Menaquinol6  (cytosol)
   Genes: NZ_CP004372_1_1265616_1266212

10. quinone reductase, EC 1.6.5.2
   H+ + NADH + Ubiquinone-8 => NAD + Ubiquinol-8  (cytosol)
   Genes: NZ_CP004372_1_1265616_1266212

Subsystem: MQL6-NADH-OXIDO